One subsystem of AGORA2 Staphylococcus aureus M0391, a genome-scale metabolic model of Staphylococcus aureus M0391, version 2.01: 10 reactions and 10 genes.

- L-Glutamate 1-semialdehyde ⇌ 5-Amino-4-oxopentanoate in the cytosol. glutamate-1-semialdehyde aminotransferase (EC 5.4.3.8), encoded by SYW_RS16170 or SYW_RS15035. MetaNetX MNXR2422.
- 2 5-Amino-4-oxopentanoate → 2 Water + proton + Porphobilinogen in the cytosol. Porphobilinogen Synthase (EC 4.2.1.24), encoded by SYW_RS15040. Rhea 24067; KEGG R00036; MetaNetX MNXR103095.
- Water + 4 Porphobilinogen → Hydroxymethylbilane + 4 Ammonium in the cytosol. Hydroxymethylbilane Synthase (EC 2.5.1.61, 4.3.1.8), encoded by SYW_RS15050. Rhea 13188; KEGG R00084; MetaNetX MNXR100658.
- Hydroxymethylbilane → Water + Uroporphyrinogen III in the cytosol. Uroporphyrinogen-Iii Synthase (EC 4.2.1.75), encoded by SYW_RS15045. KEGG R03165; MetaNetX MNXR105139.
- 4 proton + Uroporphyrinogen III → 4 Carbon dioxide + Coproporphyrinogen III in the cytosol. Uroporphyrinogen Decarboxylase (Uroporphyrinogen Iii) (EC 4.1.1.37), encoded by SYW_RS15870. KEGG R03197; MetaNetX MNXR105140.
- Coproporphyrinogen III + 2 proton + O2 → 2 Carbon dioxide + 2 Water + Protoporphyrinogen IX in the cytosol. Coproporphyrinogen Oxidase (O2 Required) (EC 1.3.3.3), encoded by SYW_RS14640. Rhea 18260; KEGG R03220; MetaNetX MNXR96880.
- 3 O2 + 2 Protoporphyrinogen IX → 6 Water + 2 Protoporphyrin in the cytosol. protoporphyrin hydrolase (EC 1.3.3.4), encoded by SYW_RS15860. MetaNetX MNXR69777.
- Fe2+ + Protoporphyrin → 2 proton + Protoheme in the cytosol. Ferrochelatase, Cytosol, encoded by SYW_RS15865. MetaNetX MNXR70157.
- Farnesyl diphosphate + Water + Protoheme → Heme O + Diphosphate in the cytosol. Heme O synthase (EC 2.5.1.-), encoded by SYW_RS12270. MetaNetX MNXR83103.
- UroporphyrinogenI + 4 proton → 4 Carbon dioxide + Coproporphyrinogen I in the cytosol. uroporphyrinogen decarboxylase (uroporphyrinogen I) (EC 4.1.1.37), encoded by SYW_RS15870. MetaNetX MNXR5289.

Genes: SYW_RS14640, SYW_RS15865, SYW_RS16170, SYW_RS15035, SYW_RS12270, SYW_RS15050, SYW_RS15040, SYW_RS15860, SYW_RS15045, SYW_RS15870

Subsystem: Heme synthesis